Valine, leucine and isoleucine biosynthesis in Corynebacterium simulans
Subsystem of 146827.6 (emmamglass/ProbioticsAndWomensHealth), a genome-scale metabolic model of Corynebacterium simulans. It holds 17 reactions and 10 genes.
The model file names no subsystems; reactions are grouped by the subsystem or pathway that their identifiers have in BiGG, VMH, KEGG or MetaCyc, so a group may be only a fragment of its pathway.
Identifiers like csp:WM42_0200 are KEGG genes, often of other species, which seem to stand in for this genome's matching genes.

1. (R)-2-Methylmalate Hydro-Lyase, EC 4.2.1.35
   D-Citramalate <-> H2O + Citraconate  (cytosol)
   Genes: csp:WM42_0200 or csp:WM42_0199

2. 2-methylmaleate hydratase
   Citraconate + H2O <-> D-erythro-3-Methylmalate  (cytosol)
   Genes: csp:WM42_0200 or csp:WM42_0199

3. (2R,3S)-3-methylmalate:NAD+ oxidoreductase, EC 1.1.1.85
   NAD + D-erythro-3-Methylmalate -> NADH + CO2 + 2-Oxobutyrate  (cytosol)
   Genes: csp:WM42_0222

4. Acetolactate Synthase, EC 2.2.1.6
   Pyruvate + H+ + 2-Oxobutyrate <-> CO2 + 2-Aceto-2-hydroxybutanoate  (cytosol)
   Genes: csp:WM42_0228 or cstr:CBE89_07875 or csp:WM42_0718

5. (S)-2-Aceto-2-hydroxybutanoate:NADP+ oxidoreductase (isomerizing), EC 1.1.1.86, 5.4.99.3
   2-Aceto-2-hydroxybutanoate <-> (R)-3-Hydroxy-3-methyl-2-oxopentanoate  (cytosol)
   Genes: csp:WM42_0226

6. (R)-2,3-Dihydroxy-3-methylpentanoate:NADP+ oxidoreductase, EC 1.1.1.86
   2,3-Dihydroxy-3-methylvalerate + NADP <-> NADPH + H+ + (R)-3-Hydroxy-3-methyl-2-oxopentanoate  (cytosol)
   Genes: csp:WM42_0226

7. Isopropylmalate Isomerase, EC 4.2.1.33
   3-Isopropylmalate <-> H2O + 2-Isopropylmaleate  (cytosol)
   Genes: csp:WM42_0200 or csp:WM42_0199

8. Isopropylmalate Isomerase, EC 4.2.1.33
   2-Isopropylmalate <-> 2-Isopropylmaleate + H2O  (cytosol)
   Genes: csp:WM42_0200 or csp:WM42_0199

9. (2R,3S)-3-isopropylmalate:NAD+ oxidoreductase, EC 1.1.1.85
   NAD + 3-Isopropylmalate <-> 2-isopropyl-3-oxosuccinate + NADH + H+  (cytosol)
   Genes: csp:WM42_0222

10. (R)-2,3-Dihydroxy-3-methylbutanoate:NADP+ oxidoreductase, EC 1.1.1.86
   NADP + 2,3-Dihydroxy-isovalerate <-> NADPH + H+ + 2-Oxo-3-hydroxyisovalerate  (cytosol)
   Genes: csp:WM42_0226

11. (S)-2-Acetolactate methylmutase, EC 1.1.1.86, 5.4.99.3
   (2S)-2-hydroxy-2-methyl-3-oxobutanoate <-> 2-Oxo-3-hydroxyisovalerate  (cytosol)
   Genes: csp:WM42_0226

12. Valine--Pyruvate Aminotransferase, EC 2.6.1.66
   L-Valine + Pyruvate <-> L-Alanine + 3-Methyl-2-oxobutanoate  (cytosol)
   Genes: csp:WM42_1672

13. 2-Isopropylmalate Synthase, EC 2.3.3.13, 4.1.3.12
   3-Methyl-2-oxobutanoate + H2O + Acetyl-CoA -> CoA + H+ + 2-Isopropylmalate  (cytosol)
   Genes: csp:WM42_1185

14. (S)-2-acetolactate pyruvate-lyase (carboxylating), EC 2.2.1.6, 4.1.3.18
   2 Pyruvate + H+ -> CO2 + (2S)-2-hydroxy-2-methyl-3-oxobutanoate  (cytosol)
   Genes: csp:WM42_0228 or cstr:CBE89_07875 or csp:WM42_0718

15. (R)-2,3-Dihydroxy-3-methylbutanoate:NADP+ oxidoreductase (isomerizing), EC 1.1.1.86
   (2S)-2-hydroxy-2-methyl-3-oxobutanoate + NADPH + H+ <-> (2R)-2,3-dihydroxy-3-methylbutanoate + NADP  (cytosol)
   Genes: csp:WM42_0226

16. (R)-2,3-Dihydroxy-3-methylbutanoate hydro-lyase, EC 4.2.1.9
   (2R)-2,3-dihydroxy-3-methylbutanoate -> H2O + 3-Methyl-2-oxobutanoate  (cytosol)
   Genes: csp:WM42_0230

17. Dihydroxy-Acid Dehydratase, EC 4.2.1.9
   2,3-Dihydroxy-3-methylvalerate -> H2O + 3MOP  (cytosol)
   Genes: csp:WM42_0230